One subsystem of Methylococcus_capsulatus_str._Bath_SEED_model (yw595/SEED), a genome-scale metabolic model of Methylococcus capsulatus str. Bath: 3 reactions and 2 genes.

1. D-Glycerate:NADP+ 2-oxidoreductase, EC 1.1.1.26
   NAD + Glycerate <=> NADH + H+ + Hydroxypyruvate  (cytosol)
   Genes: peg.774

2. D-Glycerate:NADP+ 2-oxidoreductase, EC 1.1.1.79
   NADP + Glycerate <=> NADPH + H+ + Hydroxypyruvate  (cytosol)
   Genes: peg.774

3. 2-Phosphoglycolate phosphohydrolase, EC 3.1.3.18
   H2O + 2-Phosphoglycolate => Phosphate + H+ + Glycolate  (cytosol)
   Genes: peg.2514

Genes: peg.774, peg.2514

Subsystem: Glycolate, glyoxylate interconversions